A KEGG organism pathway
Organism: Bipolaris zeicola (Eukaryotes > Fungi > Ascomycetes > Dothideomycetes) (part 1 of 3)
Derived from the reference map by orthology, which does not show that the pathway is active here.

Reaction sequence 1
1) Pyruvate <=> (S)-2-Acetolactate. (S)-2-Acetolactate + CO2 <=> 2 Pyruvate (R00226, EC 2.2.1.6). Catalysed by acetolactate synthase I/II/III large subunit: COCCADRAFT_84345, COCCADRAFT_9918; acetolactate synthase I/III small subunit: COCCADRAFT_6630.
2) (S)-2-Acetolactate <=> 3-Hydroxy-3-methyl-2-oxobutanoic acid (R05071, EC 1.1.1.86). Catalysed by ketol-acid reductoisomerase: COCCADRAFT_87398.
3) 3-Hydroxy-3-methyl-2-oxobutanoic acid <=> (R)-2,3-Dihydroxy-3-methylbutanoate. (R)-2,3-Dihydroxy-3-methylbutanoate + NADP+ <=> 3-Hydroxy-3-methyl-2-oxobutanoic acid + NADPH + H+ (R04440, EC 1.1.1.86). Catalysed by ketol-acid reductoisomerase: COCCADRAFT_87398.
- Alternative to steps 2-3: (S)-2-Acetolactate => (R)-2,3-Dihydroxy-3-methylbutanoate. (R)-2,3-Dihydroxy-3-methylbutanoate + NADP+ <=> (S)-2-Acetolactate + NADPH + H+ (R04439, EC 1.1.1.86). Catalysed by ketol-acid reductoisomerase: COCCADRAFT_87398.
4) (R)-2,3-Dihydroxy-3-methylbutanoate <=> 3-Methyl-2-oxobutanoic acid. (R)-2,3-Dihydroxy-3-methylbutanoate <=> 3-Methyl-2-oxobutanoic acid + H2O (R04441, EC 4.2.1.9). Catalysed by dihydroxy-acid dehydratase: COCCADRAFT_100667, COCCADRAFT_107369.
5) 3-Methyl-2-oxobutanoic acid <=> L-Valine. L-Valine + 2-Oxoglutarate <=> 3-Methyl-2-oxobutanoic acid + L-Glutamate (R01214, EC 2.6.1.42). Catalysed by branched-chain amino acid aminotransferase: COCCADRAFT_1505, COCCADRAFT_87204, COCCADRAFT_93397.
6) New starting compound: 2-Oxobutanoate <=> (S)-2-Aceto-2-hydroxybutanoate. Pyruvate + 2-Oxobutanoate <=> (S)-2-Aceto-2-hydroxybutanoate + CO2 (R08648, EC 2.2.1.6). Catalysed by acetolactate synthase I/II/III large subunit: COCCADRAFT_84345, COCCADRAFT_9918; acetolactate synthase I/III small subunit: COCCADRAFT_6630.
7) (S)-2-Aceto-2-hydroxybutanoate <=> (R)-3-Hydroxy-3-methyl-2-oxopentanoate (R05069, EC 1.1.1.86). Catalysed by ketol-acid reductoisomerase: COCCADRAFT_87398.
8) (R)-3-Hydroxy-3-methyl-2-oxopentanoate <=> (R)-2,3-Dihydroxy-3-methylpentanoate. (R)-2,3-Dihydroxy-3-methylpentanoate + NADP+ <=> (R)-3-Hydroxy-3-methyl-2-oxopentanoate + NADPH + H+ (R05068, EC 1.1.1.86). Catalysed by ketol-acid reductoisomerase: COCCADRAFT_87398.
9) (R)-2,3-Dihydroxy-3-methylpentanoate <=> (S)-3-Methyl-2-oxopentanoic acid. (R)-2,3-Dihydroxy-3-methylpentanoate <=> (S)-3-Methyl-2-oxopentanoic acid + H2O (R05070, EC 4.2.1.9). Catalysed by dihydroxy-acid dehydratase: COCCADRAFT_100667, COCCADRAFT_107369.
10) (S)-3-Methyl-2-oxopentanoic acid <=> L-Isoleucine. L-Isoleucine + 2-Oxoglutarate <=> (S)-3-Methyl-2-oxopentanoic acid + L-Glutamate (R02199, EC 2.6.1.42). Catalysed by branched-chain amino acid aminotransferase: COCCADRAFT_1505, COCCADRAFT_87204, COCCADRAFT_93397.

Reaction sequence 2
1) 5-Phospho-alpha-D-ribose 1-diphosphate <=> 1-(5-Phospho-D-ribosyl)-ATP. 1-(5-Phospho-D-ribosyl)-ATP + Diphosphate <=> ATP + 5-Phospho-alpha-D-ribose 1-diphosphate (R01071, EC 2.4.2.17). Catalysed by ATP phosphoribosyltransferase: COCCADRAFT_96673.
2) 1-(5-Phospho-D-ribosyl)-ATP <=> Phosphoribosyl-AMP. 1-(5-Phospho-D-ribosyl)-ATP + H2O <=> Phosphoribosyl-AMP + Diphosphate (R04035, EC 3.6.1.31). Catalysed by phosphoribosyl-ATP pyrophosphohydrolase / phosphoribosyl-AMP cyclohydrolase / histidinol dehydrogenase: COCCADRAFT_6922.
3) Phosphoribosyl-AMP <=> 5-(5-Phospho-D-ribosylaminoformimino)-1-(5-phosphoribosyl)-imidazole-4-carboxamide. Phosphoribosyl-AMP + H2O <=> 5-(5-Phospho-D-ribosylaminoformimino)-1-(5-phosphoribosyl)-imidazole-4-carboxamide (R04037, EC 3.5.4.19). Catalysed by phosphoribosyl-ATP pyrophosphohydrolase / phosphoribosyl-AMP cyclohydrolase / histidinol dehydrogenase: COCCADRAFT_6922.
4) 5-(5-Phospho-D-ribosylaminoformimino)-1-(5-phosphoribosyl)-imidazole-4-carboxamide <=> N-(5'-Phospho-D-1'-ribulosylformimino)-5-amino-1-(5''-phospho-D-ribosyl)-4-imidazolecarboxamide (R04640, EC 5.3.1.16). Catalysed by phosphoribosylformimino-5-aminoimidazole carboxamide ribotide isomerase: COCCADRAFT_104183.
5) N-(5'-Phospho-D-1'-ribulosylformimino)-5-amino-1-(5''-phospho-D-ribosyl)-4-imidazolecarboxamide <=> D-erythro-1-(Imidazol-4-yl)glycerol 3-phosphate. N-(5'-Phospho-D-1'-ribulosylformimino)-5-amino-1-(5''-phospho-D-ribosyl)-4-imidazolecarboxamide + L-Glutamine <=> D-erythro-1-(Imidazol-4-yl)glycerol 3-phosphate + 1-(5'-Phosphoribosyl)-5-amino-4-imidazolecarboxamide + L-Glutamate (R04558, EC 4.3.2.10). Catalysed by imidazole glycerol-phosphate synthase: COCCADRAFT_8530.
6) D-erythro-1-(Imidazol-4-yl)glycerol 3-phosphate <=> 3-(Imidazol-4-yl)-2-oxopropyl phosphate. D-erythro-1-(Imidazol-4-yl)glycerol 3-phosphate <=> 3-(Imidazol-4-yl)-2-oxopropyl phosphate + H2O (R03457, EC 4.2.1.19). Catalysed by imidazoleglycerol-phosphate dehydratase: COCCADRAFT_105132.
7) 3-(Imidazol-4-yl)-2-oxopropyl phosphate <=> L-Histidinol phosphate. L-Histidinol phosphate + 2-Oxoglutarate <=> 3-(Imidazol-4-yl)-2-oxopropyl phosphate + L-Glutamate (R03243, EC 2.6.1.9). Catalysed by histidinol-phosphate aminotransferase: COCCADRAFT_1560.
8) L-Histidinol phosphate <=> L-Histidinol. L-Histidinol phosphate + H2O <=> L-Histidinol + Orthophosphate (R03013, EC 3.1.3.15). Catalysed by histidinol-phosphatase (PHP family): COCCADRAFT_2741.
9) L-Histidinol <=> L-Histidinal. L-Histidinol + NAD+ <=> L-Histidinal + NADH + H+ (R03012, EC 1.1.1.23). Catalysed by phosphoribosyl-ATP pyrophosphohydrolase / phosphoribosyl-AMP cyclohydrolase / histidinol dehydrogenase: COCCADRAFT_6922.
10) L-Histidinal <=> L-Histidine. L-Histidinal + H2O + NAD+ <=> L-Histidine + NADH + H+ (R01163, EC 1.1.1.23). Catalysed by phosphoribosyl-ATP pyrophosphohydrolase / phosphoribosyl-AMP cyclohydrolase / histidinol dehydrogenase: COCCADRAFT_6922.

Reaction sequence 3
1) Phosphoenolpyruvate + D-Erythrose 4-phosphate <=> 2-Dehydro-3-deoxy-D-arabino-heptonate 7-phosphate. Phosphoenolpyruvate + D-Erythrose 4-phosphate + H2O <=> 2-Dehydro-3-deoxy-D-arabino-heptonate 7-phosphate + Orthophosphate (R01826, EC 2.5.1.54). Catalysed by 3-deoxy-7-phosphoheptulonate synthase: COCCADRAFT_105866, COCCADRAFT_26422, COCCADRAFT_37807.
2) 2-Dehydro-3-deoxy-D-arabino-heptonate 7-phosphate <=> 3-Dehydroquinate. 2-Dehydro-3-deoxy-D-arabino-heptonate 7-phosphate <=> 3-Dehydroquinate + Orthophosphate (R03083, EC 4.2.3.4). Catalysed by 3-dehydroquinate synthase: COCCADRAFT_628; pentafunctional AROM polypeptide: COCCADRAFT_94951.
3) 3-Dehydroquinate <=> 3-Dehydroshikimate. 3-Dehydroquinate <=> 3-Dehydroshikimate + H2O (R03084, EC 4.2.1.10). Catalysed by 3-dehydroquinate dehydratase I: COCCADRAFT_112892; 3-dehydroquinate dehydratase II: COCCADRAFT_83445; pentafunctional AROM polypeptide: COCCADRAFT_94951.
4) 3-Dehydroshikimate <=> Shikimate. Shikimate + NADP+ <=> 3-Dehydroshikimate + NADPH + H+ (R02413, EC 1.1.1.25). Catalysed by pentafunctional AROM polypeptide: COCCADRAFT_94951.
5) Shikimate <=> Shikimate 3-phosphate. ATP + Shikimate <=> ADP + Shikimate 3-phosphate (R02412, EC 2.7.1.71). Catalysed by pentafunctional AROM polypeptide: COCCADRAFT_94951.
6) Shikimate 3-phosphate <=> 5-O-(1-Carboxyvinyl)-3-phosphoshikimate. Phosphoenolpyruvate + Shikimate 3-phosphate <=> Orthophosphate + 5-O-(1-Carboxyvinyl)-3-phosphoshikimate (R03460, EC 2.5.1.19). Catalysed by pentafunctional AROM polypeptide: COCCADRAFT_94951.
7) 5-O-(1-Carboxyvinyl)-3-phosphoshikimate <=> Chorismate. 5-O-(1-Carboxyvinyl)-3-phosphoshikimate <=> Chorismate + Orthophosphate (R01714, EC 4.2.3.5). Catalysed by chorismate synthase: COCCADRAFT_6063.

Reaction sequence 4
1) Acetyl-CoA <=> Acetoacetyl-CoA. 2 Acetyl-CoA <=> CoA + Acetoacetyl-CoA (R00238, EC 2.3.1.16, 2.3.1.9). Catalysed by acetyl-CoA C-acetyltransferase: COCCADRAFT_22860, COCCADRAFT_2853; acetyl-CoA acyltransferase 1: COCCADRAFT_100427, COCCADRAFT_22650, COCCADRAFT_33264, COCCADRAFT_6847.
2) Acetoacetyl-CoA + Acetyl-CoA <=> (S)-3-Hydroxy-3-methylglutaryl-CoA. (S)-3-Hydroxy-3-methylglutaryl-CoA + CoA <=> Acetyl-CoA + H2O + Acetoacetyl-CoA (R01978, EC 2.3.3.10). Catalysed by hydroxymethylglutaryl-CoA synthase: COCCADRAFT_86666.
3) (S)-3-Hydroxy-3-methylglutaryl-CoA <=> (R)-Mevalonate. (R)-Mevalonate + CoA + 2 NADP+ <=> (S)-3-Hydroxy-3-methylglutaryl-CoA + 2 NADPH + 2 H+ (R02082, EC 1.1.1.34). Catalysed by hydroxymethylglutaryl-CoA reductase (NADPH): COCCADRAFT_109709.
4) (R)-Mevalonate <=> (R)-5-Phosphomevalonate. ATP + (R)-Mevalonate <=> ADP + (R)-5-Phosphomevalonate (R02245, EC 2.7.1.36). Catalysed by mevalonate kinase: COCCADRAFT_96681.
5) (R)-5-Phosphomevalonate <=> (R)-5-Diphosphomevalonate. ATP + (R)-5-Phosphomevalonate <=> ADP + (R)-5-Diphosphomevalonate (R03245, EC 2.7.4.2). Catalysed by phosphomevalonate kinase: COCCADRAFT_107784.
6) (R)-5-Diphosphomevalonate <=> Isopentenyl diphosphate. ATP + (R)-5-Diphosphomevalonate <=> ADP + Orthophosphate + Isopentenyl diphosphate + CO2 (R01121, EC 4.1.1.33). Catalysed by diphosphomevalonate decarboxylase: COCCADRAFT_30615.
7) Isopentenyl diphosphate <=> Dimethylallyl diphosphate (R01123, EC 5.3.3.2). Catalysed by isopentenyl-diphosphate Delta-isomerase: COCCADRAFT_38562.

Reaction sequence 5
1) Acetyl-CoA + Oxaloacetate <=> Citrate. Citrate + CoA <=> Acetyl-CoA + H2O + Oxaloacetate (R00351, EC 2.3.3.1, 2.3.3.5). Catalysed by citrate synthase: COCCADRAFT_104929, COCCADRAFT_96072; 2-methylcitrate synthase: COCCADRAFT_31974.
2) Citrate <=> cis-Aconitate. Citrate <=> cis-Aconitate + H2O (R01325, EC 4.2.1.3). Catalysed by aconitate hydratase: COCCADRAFT_28395.
3) cis-Aconitate <=> Isocitrate. Isocitrate <=> cis-Aconitate + H2O (R01900, EC 4.2.1.3). Catalysed by aconitate hydratase: COCCADRAFT_28395.
4) Isocitrate <=> Glyoxylate. Isocitrate <=> Succinate + Glyoxylate (R00479, EC 4.1.3.1). Catalysed by isocitrate/methylisocitrate lyase: COCCADRAFT_109038, COCCADRAFT_349.
5) Acetyl-CoA + Glyoxylate <=> (S)-Malate. (S)-Malate + CoA <=> Acetyl-CoA + H2O + Glyoxylate (R00472, EC 2.3.3.9). Catalysed by malate synthase: COCCADRAFT_437.
6) (S)-Malate <=> Oxaloacetate. (S)-Malate + NAD+ <=> Oxaloacetate + NADH + H+ (R00342, EC 1.1.1.37). Catalysed by malate dehydrogenase: COCCADRAFT_105954, COCCADRAFT_99849.

Reaction sequence 6
1) L-Aspartate <=> 4-Phospho-L-aspartate. ATP + L-Aspartate <=> ADP + 4-Phospho-L-aspartate (R00480, EC 2.7.2.4). Catalysed by aspartate kinase: COCCADRAFT_94844.
2) 4-Phospho-L-aspartate <=> L-Aspartate 4-semialdehyde. L-Aspartate 4-semialdehyde + Orthophosphate + NADP+ <=> 4-Phospho-L-aspartate + NADPH + H+ (R02291, EC 1.2.1.11). Catalysed by aspartate-semialdehyde dehydrogenase: COCCADRAFT_21846.
3) L-Aspartate 4-semialdehyde <=> L-Homoserine. L-Homoserine + NAD+ <=> L-Aspartate 4-semialdehyde + NADH + H+ (R01773, EC 1.1.1.3). Catalysed by homoserine dehydrogenase: COCCADRAFT_1882. Alternatively: L-Homoserine + NADP+ <=> L-Aspartate 4-semialdehyde + NADPH + H+ (R01775, EC 1.1.1.3). Catalysed by homoserine dehydrogenase: COCCADRAFT_1882.
4) L-Homoserine <=> O-Phospho-L-homoserine. ATP + L-Homoserine <=> ADP + O-Phospho-L-homoserine (R01771, EC 2.7.1.39). Catalysed by homoserine kinase: COCCADRAFT_4460.
5) O-Phospho-L-homoserine <=> L-Threonine. O-Phospho-L-homoserine + H2O <=> L-Threonine + Orthophosphate (R01466, EC 4.2.3.1). Catalysed by threonine synthase: COCCADRAFT_97575.

Reaction sequence 7 (genes listed for only part of it)
1) Geranylgeranyl diphosphate <=> Prephytoene diphosphate. 2 Geranylgeranyl diphosphate <=> Diphosphate + Prephytoene diphosphate (R02065, EC 2.5.1.32). Catalysed by 15-cis-phytoene synthase / lycopene beta-cyclase: COCCADRAFT_96894.
2) Prephytoene diphosphate <=> 15-cis-Phytoene. Prephytoene diphosphate <=> Diphosphate + 15-cis-Phytoene (R04218, EC 2.5.1.32). Catalysed by 15-cis-phytoene synthase / lycopene beta-cyclase: COCCADRAFT_96894.
3) 15-cis-Phytoene <=> 15,9'-dicis-Phytofluene. Reaction R09653. No gene is listed for this step.
4) 15,9'-dicis-Phytofluene <=> 9,15,9'-tricis-zeta-Carotene. Reaction R09654. No gene is listed for this step.
5) 9,15,9'-tricis-zeta-Carotene <=> 9,9'-dicis-zeta-Carotene. Reaction R09655. No gene is listed for this step.
6) 9,9'-dicis-zeta-Carotene <=> 7,9,9'-tricis-Neurosporene. Reaction R09656. No gene is listed for this step.
7) 7,9,9'-tricis-Neurosporene <=> 7,9,7',9'-tetracis-Lycopene. Reaction R09658. No gene is listed for this step.
8) 7,9,7',9'-tetracis-Lycopene <=> Lycopene. Reaction R07512. No gene is listed for this step.
9) From the product of step 2: 15-cis-Phytoene <=> all-trans-Phytofluene. 15-cis-Phytoene + Acceptor <=> all-trans-Phytofluene + Reduced acceptor (R09692, EC 1.3.99.30). Catalysed by phytoene desaturase (3,4-didehydrolycopene-forming): COCCADRAFT_96840.
10) all-trans-Phytofluene <=> all-trans-zeta-Carotene. all-trans-Phytofluene + Acceptor <=> all-trans-zeta-Carotene + Reduced acceptor (R04787, EC 1.3.99.30). Catalysed by phytoene desaturase (3,4-didehydrolycopene-forming): COCCADRAFT_96840.
11) all-trans-zeta-Carotene <=> all-trans-Neurosporene. all-trans-zeta-Carotene + Reduced acceptor + Oxygen <=> all-trans-Neurosporene + 2 H2O + Acceptor (R04798, EC 1.3.99.30). Catalysed by phytoene desaturase (3,4-didehydrolycopene-forming): COCCADRAFT_96840.
12) all-trans-Neurosporene <=> Lycopene. all-trans-Neurosporene + Reduced acceptor + Oxygen <=> Lycopene + Acceptor + 2 H2O (R04800, EC 1.3.99.30). Catalysed by phytoene desaturase (3,4-didehydrolycopene-forming): COCCADRAFT_96840.

Reaction sequence 8
1) 3-Methyl-2-oxobutanoic acid + Acetyl-CoA <=> alpha-Isopropylmalate. alpha-Isopropylmalate + CoA <=> Acetyl-CoA + 3-Methyl-2-oxobutanoic acid + H2O (R01213, EC 2.3.3.13). Catalysed by 2-isopropylmalate synthase: COCCADRAFT_42004, COCCADRAFT_9839.
2) alpha-Isopropylmalate <=> (2R,3S)-3-Isopropylmalate. alpha-Isopropylmalate <=> 2-Isopropylmaleate + H2O (R03968, EC 4.2.1.33). Catalysed by 3-isopropylmalate dehydratase: COCCADRAFT_34094. Then: (2R,3S)-3-Isopropylmalate <=> 2-Isopropylmaleate + H2O (R04001, EC 4.2.1.33). Catalysed by 3-isopropylmalate dehydratase: COCCADRAFT_34094.
3) (2R,3S)-3-Isopropylmalate => 4-Methyl-2-oxopentanoate. (2R,3S)-3-Isopropylmalate + NAD+ <=> (2S)-2-Isopropyl-3-oxosuccinate + NADH + H+ (R04426, EC 1.1.1.85). Catalysed by 3-isopropylmalate dehydrogenase: COCCADRAFT_22719. Then: 4-Methyl-2-oxopentanoate + CO2 <=> (2S)-2-Isopropyl-3-oxosuccinate (R01652). Non-enzymatic.

Reaction sequence 9
1) Lycopene <=> 3,4-Dehydrolycopene. Lycopene + Reduced acceptor + Oxygen <=> 3,4-Dehydrolycopene + Acceptor + H2O (R07518, EC 1.3.99.30). Catalysed by phytoene desaturase (3,4-didehydrolycopene-forming): COCCADRAFT_96840.
2) 3,4-Dehydrolycopene <=> Torulene (R10508, EC 5.5.1.19). Catalysed by 15-cis-phytoene synthase / lycopene beta-cyclase: COCCADRAFT_96894.
3) Torulene <=> 4'-Apo-beta,psi-caroten-4'-al. Torulene + Oxygen <=> 4'-Apo-beta,psi-caroten-4'-al + 3-Methyl-2-butenal (R09782, EC 1.13.11.59). Catalysed by torulene dioxygenase: COCCADRAFT_28711.
4) 4'-Apo-beta,psi-caroten-4'-al <=> Neurosporaxanthin. 4'-Apo-beta,psi-caroten-4'-al + NAD+ + H2O <=> Neurosporaxanthin + NADH + H+ (R09783, EC 1.2.1.82). Catalysed by beta-apo-4'-carotenal oxygenase: COCCADRAFT_101773.

Reaction sequence 10
1) Chorismate <=> Prephenate (R01715, EC 5.4.99.5). Catalysed by chorismate mutase: COCCADRAFT_83611.
2) Prephenate <=> Phenylpyruvate. Prephenate <=> Phenylpyruvate + H2O + CO2 (R01373, EC 4.2.1.51). Catalysed by prephenate dehydratase: COCCADRAFT_83906.
3) Phenylpyruvate <=> L-Phenylalanine. L-Phenylalanine + 2-Oxoglutarate <=> Phenylpyruvate + L-Glutamate (R00694, EC 2.6.1.1, 2.6.1.5, 2.6.1.57, 2.6.1.9). Catalysed by histidinol-phosphate aminotransferase: COCCADRAFT_1560; aromatic amino acid aminotransferase I / 2-aminoadipate transaminase: COCCADRAFT_104299; aspartate aminotransferase, cytoplasmic: COCCADRAFT_34438; aspartate aminotransferase, mitochondrial: COCCADRAFT_89620.

Reaction sequence 11
1) Dimethylallyl diphosphate + Isopentenyl diphosphate <=> Geranyl diphosphate. Dimethylallyl diphosphate + Isopentenyl diphosphate <=> Diphosphate + Geranyl diphosphate (R01658, EC 2.5.1.1). Catalysed by farnesyl diphosphate synthase: COCCADRAFT_38954; geranylgeranyl diphosphate synthase, type III: COCCADRAFT_113784, COCCADRAFT_38838.
2) Geranyl diphosphate + Isopentenyl diphosphate <=> trans,trans-Farnesyl diphosphate. Geranyl diphosphate + Isopentenyl diphosphate <=> Diphosphate + trans,trans-Farnesyl diphosphate (R02003, EC 2.5.1.10). Catalysed by farnesyl diphosphate synthase: COCCADRAFT_38954; geranylgeranyl diphosphate synthase, type III: COCCADRAFT_113784, COCCADRAFT_38838.
3) trans,trans-Farnesyl diphosphate + Isopentenyl diphosphate <=> Geranylgeranyl diphosphate. trans,trans-Farnesyl diphosphate + Isopentenyl diphosphate <=> Diphosphate + Geranylgeranyl diphosphate (R02061, EC 2.5.1.29). Catalysed by geranylgeranyl diphosphate synthase, type III: COCCADRAFT_113784, COCCADRAFT_38838.

Reaction sequence 12
1) L-Ornithine => N5-Hydroxy-L-ornithine. L-Ornithine + NADPH + H+ + Oxygen <=> N5-Hydroxy-L-ornithine + NADP+ + H2O (R10789, EC 1.14.13.195, 1.14.13.196). Catalysed by L-ornithine N5-monooxygenase: COCCADRAFT_4131, COCCADRAFT_87296.
2) N5-Hydroxy-L-ornithine => N5-Acetyl-N5-hydroxy-L-ornithine. N5-Hydroxy-L-ornithine + Acetyl-CoA <=> N5-Acetyl-N5-hydroxy-L-ornithine + CoA (R13749, EC 2.3.1.-). Catalysed by N5-hydroxyornithine acetyltransferase: COCCADRAFT_26828.
3) N5-Acetyl-N5-hydroxy-L-ornithine => Ferricrocin. 3 N5-Acetyl-N5-hydroxy-L-ornithine + 2 Glycine + L-Serine <=> Ferricrocin (R13750). Catalysed by ferricrocin synthase: COCCADRAFT_25384.

Reaction sequence 13 (genes listed for only part of it)
1) trans,trans-Farnesyl diphosphate <=> Presqualene diphosphate. 2 trans,trans-Farnesyl diphosphate <=> Diphosphate + Presqualene diphosphate (R00702, EC 2.5.1.21). Catalysed by farnesyl-diphosphate farnesyltransferase: COCCADRAFT_82062.
2) Presqualene diphosphate <=> Squalene. Presqualene diphosphate + NADPH + H+ <=> Diphosphate + Squalene + NADP+ (R02872, EC 2.5.1.21). Catalysed by farnesyl-diphosphate farnesyltransferase: COCCADRAFT_82062.
3) Squalene <=> (S)-2,3-Epoxysqualene. Squalene + Oxygen + [Reduced NADPH---hemoprotein reductase] <=> (S)-2,3-Epoxysqualene + [Oxidized NADPH---hemoprotein reductase] + H2O (R02874, EC 1.14.14.17). Catalysed by squalene monooxygenase: COCCADRAFT_7296.
4) (S)-2,3-Epoxysqualene <=> Lanosterol (R03199, EC 5.4.99.7). Catalysed by lanosterol synthase: COCCADRAFT_86820.
5) Lanosterol <=> 4,4-Dimethyl-5alpha-cholesta-8,14,24-trien-3beta-ol. Reaction R05640. No gene is listed for this step.
6) 4,4-Dimethyl-5alpha-cholesta-8,14,24-trien-3beta-ol <=> 14-Demethyllanosterol. 14-Demethyllanosterol + NADP+ <=> 4,4-Dimethyl-5alpha-cholesta-8,14,24-trien-3beta-ol + NADPH + H+ (R05639, EC 1.3.1.70). Catalysed by Delta14-sterol reductase: COCCADRAFT_835.
7) 14-Demethyllanosterol <=> 4alpha-Methylzymosterol-4-carboxylate. 14-Demethyllanosterol + 6 Ferrocytochrome b5 + 3 Oxygen + 6 H+ <=> 4alpha-Methylzymosterol-4-carboxylate + 6 Ferricytochrome b5 + 4 H2O (R07509, EC 1.14.18.9). Catalysed by methylsterol monooxygenase: COCCADRAFT_102195.
8) 4alpha-Methylzymosterol-4-carboxylate <=> 3-Keto-4-methylzymosterol. 4alpha-Methylzymosterol-4-carboxylate + NADP+ <=> 3-Keto-4-methylzymosterol + NADPH + H+ + CO2 (R07494, EC 1.1.1.170). Catalysed by sterol-4alpha-carboxylate 3-dehydrogenase (decarboxylating): COCCADRAFT_38332, COCCADRAFT_89445, COCCADRAFT_91862.
9) 3-Keto-4-methylzymosterol <=> 4alpha-Methylzymosterol. 3-Keto-4-methylzymosterol + NADPH + H+ <=> 4alpha-Methylzymosterol + NADP+ (R07495, EC 1.1.1.270). Catalysed by 3-keto steroid reductase: COCCADRAFT_22878.
10) 4alpha-Methylzymosterol <=> 4alpha-Carboxy-5alpha-cholesta-8,24-dien-3beta-ol. 4alpha-Methylzymosterol + 6 Ferrocytochrome b5 + 3 Oxygen + 6 H+ <=> 4alpha-Carboxy-5alpha-cholesta-8,24-dien-3beta-ol + 6 Ferricytochrome b5 + 4 H2O (R12403, EC 1.14.18.9). Catalysed by methylsterol monooxygenase: COCCADRAFT_102195.
11) 4alpha-Carboxy-5alpha-cholesta-8,24-dien-3beta-ol <=> Zymosterone. 4alpha-Carboxy-5alpha-cholesta-8,24-dien-3beta-ol + NADP+ <=> Zymosterone + NADPH + H+ + CO2 (R12404, EC 1.1.1.170). Catalysed by sterol-4alpha-carboxylate 3-dehydrogenase (decarboxylating): COCCADRAFT_38332, COCCADRAFT_89445, COCCADRAFT_91862.
12) Zymosterone <=> Zymosterol. Zymosterone + NADPH + H+ <=> Zymosterol + NADP+ (R12405, EC 1.1.1.270). Catalysed by 3-keto steroid reductase: COCCADRAFT_22878.
13) Zymosterol <=> Fecosterol. S-Adenosyl-L-methionine + Zymosterol <=> S-Adenosyl-L-homocysteine + Fecosterol (R04427, EC 2.1.1.41). Catalysed by sterol 24-C-methyltransferase: COCCADRAFT_22623.
14) Fecosterol <=> Episterol (R07497). Catalysed by C-8 sterol isomerase: COCCADRAFT_101593.
15) Episterol <=> 5-Dehydroepisterol. Episterol + 2 Ferrocytochrome b5 + Oxygen + 2 H+ <=> 5-Dehydroepisterol + 2 Ferricytochrome b5 + 2 H2O (R07491, EC 1.14.19.20). Catalysed by Delta7-sterol 5-desaturase: COCCADRAFT_23737, COCCADRAFT_8476.
16) 5-Dehydroepisterol <=> Ergosta-5,7,22,24(28)-tetraen-3beta-ol. 5-Dehydroepisterol + NADPH + H+ + Oxygen <=> Ergosta-5,7,22,24(28)-tetraen-3beta-ol + NADP+ + 2 H2O (R07506, EC 1.14.19.41). Catalysed by sterol 22-desaturase: COCCADRAFT_88203.
17) Ergosta-5,7,22,24(28)-tetraen-3beta-ol <=> Ergosterol. Ergosterol + NADP+ <=> Ergosta-5,7,22,24(28)-tetraen-3beta-ol + NADPH + H+ (R05641, EC 1.3.1.71). Catalysed by Delta24(24(1))-sterol reductase: COCCADRAFT_30688.
18) Ergosterol => Vitamin D2. Ergosterol + hn <=> Vitamin D2 (R03677). Non-enzymatic.

Reaction sequence 14 (genes listed for only part of it)
1) D-Ribulose 1,5-bisphosphate <=> 2-Phosphoglycolate + 3-Phospho-D-glycerate. Reaction R03140. No gene is listed for this step.
2) 2-Phosphoglycolate <=> Glycolate. Reaction R01334. No gene is listed for this step.
3) Glycolate + Oxygen <=> Glyoxylate + Hydrogen peroxide (R00475, EC 1.1.3.15). Catalysed by (S)-2-hydroxy-acid oxidase: COCCADRAFT_8361.
4) Hydrogen peroxide <=> Oxygen. 2 Hydrogen peroxide <=> Oxygen + 2 H2O (R00009, EC 1.11.1.6). Catalysed by catalase: COCCADRAFT_100283, COCCADRAFT_101967, COCCADRAFT_9336, COCCADRAFT_99287.
5) From the product of step 3: Glyoxylate + L-Glutamate <=> 2-Oxoglutarate + Glycine. Glycine + 2-Oxoglutarate <=> Glyoxylate + L-Glutamate (R00372, EC 2.6.1.44). Catalysed by alanine-glyoxylate transaminase / serine-glyoxylate transaminase / serine-pyruvate transaminase: COCCADRAFT_4842.
- Alternative to step 5: Glyoxylate => Glycine. L-Alanine + Glyoxylate <=> Pyruvate + Glycine (R00369, EC 2.6.1.44). Catalysed by alanine-glyoxylate transaminase / serine-glyoxylate transaminase / serine-pyruvate transaminase: COCCADRAFT_4842.
6) Glycine <=> L-Serine. 5,10-Methylenetetrahydrofolate + Glycine + H2O <=> Tetrahydrofolate + L-Serine (R00945, EC 2.1.2.1). Catalysed by glycine hydroxymethyltransferase: COCCADRAFT_41376, COCCADRAFT_99655.
7) L-Serine + Glyoxylate <=> Hydroxypyruvate + Glycine (R00588, EC 2.6.1.45). Catalysed by alanine-glyoxylate transaminase / serine-glyoxylate transaminase / serine-pyruvate transaminase: COCCADRAFT_4842.
8) Hydroxypyruvate <=> D-Glycerate. D-Glycerate + NAD+ <=> Hydroxypyruvate + NADH + H+ (R01388, EC 1.1.1.26, 1.1.1.81). Catalysed by glyoxylate reductase: COCCADRAFT_30706; glyoxylate/hydroxypyruvate reductase: COCCADRAFT_25964. Alternatively: D-Glycerate + NADP+ <=> Hydroxypyruvate + NADPH + H+ (R01392, EC 1.1.1.79, 1.1.1.81). Catalysed by glyoxylate/hydroxypyruvate reductase: COCCADRAFT_25964.
9) D-Glycerate <=> 3-Phospho-D-glycerate. ATP + D-Glycerate <=> ADP + 3-Phospho-D-glycerate (R01514, EC 2.7.1.31). Catalysed by D-glycerate 3-kinase: COCCADRAFT_29709.
10) From the product of step 7: Glycine <=> Ammonia. Glycine + Tetrahydrofolate + NAD+ <=> 5,10-Methylenetetrahydrofolate + Ammonia + CO2 + NADH + H+ (R01221, EC 1.4.1.27). Catalysed by glycine cleavage system P protein (glycine dehydrogenase): COCCADRAFT_1903; glycine cleavage system T protein (aminomethyltransferase): COCCADRAFT_103441; glycine cleavage system H protein: COCCADRAFT_29201.

Reaction sequence 15 (genes listed for only part of it)
1) L-Glutamate <=> L-Glutamyl-tRNA(Glu). tRNA(Glu) + L-Glutamate + ATP <=> L-Glutamyl-tRNA(Glu) + Diphosphate + AMP (R05578, EC 6.1.1.17). Catalysed by glutamyl-tRNA synthetase: COCCADRAFT_103977; bifunctional glutamyl/prolyl-tRNA synthetase: COCCADRAFT_36814.
2) L-Glutamyl-tRNA(Glu) <=> (S)-4-Amino-5-oxopentanoate. Reaction R04109. No gene is listed for this step.
3) (S)-4-Amino-5-oxopentanoate <=> 5-Aminolevulinate. 5-Aminolevulinate <=> (S)-4-Amino-5-oxopentanoate (R02272, EC 5.4.3.8). Catalysed by glutamate-1-semialdehyde 2,1-aminomutase: COCCADRAFT_41605, COCCADRAFT_5057.
4) 5-Aminolevulinate <=> Porphobilinogen. 2 5-Aminolevulinate <=> Porphobilinogen + 2 H2O (R00036, EC 4.2.1.24). Catalysed by porphobilinogen synthase: COCCADRAFT_89743.
5) Porphobilinogen <=> Hydroxymethylbilane. 4 Porphobilinogen + H2O <=> Hydroxymethylbilane + 4 Ammonia (R00084, EC 2.5.1.61). Catalysed by hydroxymethylbilane synthase: COCCADRAFT_7363.
6) Hydroxymethylbilane <=> Uroporphyrinogen III. Reaction R03165. No gene is listed for this step.
7) Uroporphyrinogen III <=> Coproporphyrinogen III. Uroporphyrinogen III <=> Coproporphyrinogen III + 4 CO2 (R03197, EC 4.1.1.37). Catalysed by uroporphyrinogen decarboxylase: COCCADRAFT_108608.
8) Coproporphyrinogen III <=> Protoporphyrinogen IX. Coproporphyrinogen III + Oxygen <=> Protoporphyrinogen IX + 2 CO2 + 2 H2O (R03220, EC 1.3.3.3). Catalysed by coproporphyrinogen III oxidase: COCCADRAFT_22094.
9) Protoporphyrinogen IX <=> Protoporphyrin. Protoporphyrinogen IX + 3 Oxygen <=> Protoporphyrin + 3 Hydrogen peroxide (R03222, EC 1.3.3.4). Catalysed by protoporphyrinogen/coproporphyrinogen III oxidase: COCCADRAFT_83355.
10) Protoporphyrin <=> Heme. Protoporphyrin + Fe2+ <=> Heme + 2 H+ (R00310, EC 4.98.1.1). Catalysed by protoporphyrin/coproporphyrin ferrochelatase: COCCADRAFT_34776.

Reaction sequence 16 (genes listed for only part of it)
1) L-Glutamyl-tRNA(Glu) <=> (S)-4-Amino-5-oxopentanoate. Reaction R04109. No gene is listed for this step.
2) (S)-4-Amino-5-oxopentanoate <=> 5-Aminolevulinate. Reaction R02272 (COCCADRAFT_41605, COCCADRAFT_5057), as in step 3 of reaction sequence 15.
3) 5-Aminolevulinate <=> Porphobilinogen. Reaction R00036 (COCCADRAFT_89743), as in step 4 of reaction sequence 15.
4) Porphobilinogen <=> Hydroxymethylbilane. Reaction R00084 (COCCADRAFT_7363), as in step 5 of reaction sequence 15.
5) Hydroxymethylbilane <=> Uroporphyrinogen III. Reaction R03165. No gene is listed for this step.
6) Uroporphyrinogen III <=> Precorrin 2. 2 S-Adenosyl-L-methionine + Uroporphyrinogen III <=> 2 S-Adenosyl-L-homocysteine + Precorrin 2 (R03194, EC 2.1.1.107). Catalysed by uroporphyrin-III C-methyltransferase: COCCADRAFT_40400.
7) Precorrin 2 <=> Sirohydrochlorin. Precorrin 2 + NAD+ <=> Sirohydrochlorin + NADH + H+ (R03947, EC 1.3.1.76). Catalysed by precorrin-2 dehydrogenase / sirohydrochlorin ferrochelatase: COCCADRAFT_108806.
8) Sirohydrochlorin <=> Siroheme. Siroheme + 2 H+ <=> Fe2+ + Sirohydrochlorin (R02864, EC 4.99.1.4). Catalysed by precorrin-2 dehydrogenase / sirohydrochlorin ferrochelatase: COCCADRAFT_108806.

Reaction sequence 17 (genes listed for only part of it)
1) Chorismate <=> Anthranilate. Chorismate + Ammonia <=> Anthranilate + Pyruvate + H2O (R00985, EC 4.1.3.27). Catalysed by anthranilate synthase component I: COCCADRAFT_24191; anthranilate synthase / indole-3-glycerol phosphate synthase / phosphoribosylanthranilate isomerase: COCCADRAFT_5163. Alternatively: Chorismate + L-Glutamine <=> Anthranilate + Pyruvate + L-Glutamate (R00986, EC 4.1.3.27). Catalysed by anthranilate synthase component I: COCCADRAFT_24191; anthranilate synthase / indole-3-glycerol phosphate synthase / phosphoribosylanthranilate isomerase: COCCADRAFT_5163.
2) Anthranilate <=> N-(5-Phospho-D-ribosyl)anthranilate. N-(5-Phospho-D-ribosyl)anthranilate + Diphosphate <=> Anthranilate + 5-Phospho-alpha-D-ribose 1-diphosphate (R01073, EC 2.4.2.18). Catalysed by anthranilate phosphoribosyltransferase: COCCADRAFT_107986.
3) N-(5-Phospho-D-ribosyl)anthranilate <=> 1-(2-Carboxyphenylamino)-1-deoxy-D-ribulose 5-phosphate (R03509, EC 5.3.1.24). Catalysed by anthranilate synthase / indole-3-glycerol phosphate synthase / phosphoribosylanthranilate isomerase: COCCADRAFT_5163.
4) 1-(2-Carboxyphenylamino)-1-deoxy-D-ribulose 5-phosphate <=> Indoleglycerol phosphate. 1-(2-Carboxyphenylamino)-1-deoxy-D-ribulose 5-phosphate <=> Indoleglycerol phosphate + CO2 + H2O (R03508, EC 4.1.1.48). Catalysed by anthranilate synthase / indole-3-glycerol phosphate synthase / phosphoribosylanthranilate isomerase: COCCADRAFT_5163.
5) Indoleglycerol phosphate <=> L-Tryptophan. Reaction R02722. No gene is listed for this step.

Reaction sequence 18
1) L-Valine <=> 3-Methyl-2-oxobutanoic acid. Reaction R01214 (COCCADRAFT_1505, COCCADRAFT_87204, COCCADRAFT_93397), as in step 5 of reaction sequence 1.
2) 3-Methyl-2-oxobutanoic acid <=> 2-Dehydropantoate. 5,10-Methylenetetrahydrofolate + 3-Methyl-2-oxobutanoic acid + H2O <=> Tetrahydrofolate + 2-Dehydropantoate (R01226, EC 2.1.2.11). Catalysed by 3-methyl-2-oxobutanoate hydroxymethyltransferase: COCCADRAFT_2221.
3) 2-Dehydropantoate <=> (R)-Pantoate. (R)-Pantoate + NADP+ <=> 2-Dehydropantoate + NADPH + H+ (R02472, EC 1.1.1.169). Catalysed by 2-dehydropantoate 2-reductase: COCCADRAFT_100449, COCCADRAFT_103153, COCCADRAFT_41970, COCCADRAFT_99646.
4) New starting compound: L-Aspartate <=> beta-Alanine. L-Aspartate <=> beta-Alanine + CO2 (R00489, EC 4.1.1.15). Catalysed by glutamate decarboxylase: COCCADRAFT_9485, COCCADRAFT_9676, COCCADRAFT_98377.
5) (R)-Pantoate + beta-Alanine <=> Pantothenate. ATP + (R)-Pantoate + beta-Alanine <=> AMP + Diphosphate + Pantothenate (R02473, EC 6.3.2.1). Catalysed by pantoate--beta-alanine ligase: COCCADRAFT_24651.

Reaction sequence 19 (genes listed for only part of it)
1) Ammonia <=> L-Glutamine. ATP + L-Glutamate + Ammonia <=> ADP + Orthophosphate + L-Glutamine (R00253, EC 6.3.1.2). Catalysed by glutamine synthetase: COCCADRAFT_107913, COCCADRAFT_30035.
2) L-Glutamine <=> Carbamoyl phosphate. 2 ATP + L-Glutamine + HCO3- + H2O <=> 2 ADP + Orthophosphate + L-Glutamate + Carbamoyl phosphate (R00575, EC 6.3.5.5). Catalysed by carbamoyl-phosphate synthase large subunit: COCCADRAFT_27095; carbamoyl-phosphate synthase / aspartate carbamoyltransferase: COCCADRAFT_8075.
3) Carbamoyl phosphate <=> L-Citrulline. Carbamoyl phosphate + L-Ornithine <=> Orthophosphate + L-Citrulline (R01398, EC 2.1.3.3). Catalysed by ornithine carbamoyltransferase: COCCADRAFT_27878.
4) L-Citrulline <=> N-(L-Arginino)succinate. ATP + L-Citrulline + L-Aspartate <=> AMP + Diphosphate + N-(L-Arginino)succinate (R01954, EC 6.3.4.5). Catalysed by argininosuccinate synthase: COCCADRAFT_105424.
5) N-(L-Arginino)succinate <=> L-Arginine. N-(L-Arginino)succinate <=> Fumarate + L-Arginine (R01086, EC 4.3.2.1). Catalysed by argininosuccinate lyase: COCCADRAFT_25163.
6) L-Arginine <=> CO2 + Ammonia. Reaction R13308. No gene is listed for this step.

Reaction sequence 20 (genes listed for only part of it)
1) (R)-Mevalonate <=> Mevalonyl-CoA (R13751). Catalysed by mevalonyl-CoA ligase: COCCADRAFT_87266.
2) Mevalonyl-CoA => Anhydromevalonyl-CoA. Reaction R13752. No gene is listed for this step.
3) New starting compound: L-Ornithine => N5-Hydroxy-L-ornithine. L-Ornithine + NADH + H+ + Oxygen <=> N5-Hydroxy-L-ornithine + NAD+ + H2O (R10790, EC 1.14.13.196). Catalysed by L-ornithine N5-monooxygenase: COCCADRAFT_4131, COCCADRAFT_87296. Alternatively: Reaction R10789 (COCCADRAFT_4131, COCCADRAFT_87296), as in step 1 of reaction sequence 12.
4) Anhydromevalonyl-CoA + N5-Hydroxy-L-ornithine => N5-Anhydromevalonyl-N5-hydroxy-L-ornithine. N5-Hydroxy-L-ornithine + Anhydromevalonyl-CoA <=> N5-Anhydromevalonyl-N5-hydroxy-L-ornithine + CoA (R13753, EC 2.3.1.-). Catalysed by N5-hydroxy-L-ornithine N5-transacylase: COCCADRAFT_87303.
5) N5-Anhydromevalonyl-N5-hydroxy-L-ornithine => Fusarinine C. 3 N5-Anhydromevalonyl-N5-hydroxy-L-ornithine <=> Fusarinine C (R13754). Catalysed by fusarinine C synthase: COCCADRAFT_2202.

Further reactions
- Cycloartenol <=> 24-Methylidenecycloartanol. Cycloartenol + S-Adenosyl-L-methionine <=> 24-Methylidenecycloartanol + S-Adenosyl-L-homocysteine (R07481, EC 2.1.1.41). Catalysed by sterol 24-C-methyltransferase: COCCADRAFT_22623.

Name of this pathway: Biosynthesis of secondary metabolites - Bipolaris zeicola
KEGG pathway bze01110
Class: Pathway map
